Path2Models BMID000000141685: Limonene and pinene degradation
Organism: Vibrio furnissii (strain DSM 14383 / NCTC 11218)
3 reactions and 3 genes.
The model assigns no subsystems; reactions are grouped by the KEGG pathway of their KEGG reaction, so a group may be only a fragment of its pathway. Arrows are two-way because the pipeline did not curate directions.

1. Aldehyde:NAD+ oxidoreductase, EC 1.2.1.3
   H2O + perillyl aldehyde + NAD(+) <=> 2 H(+) + NADH(2-) + perillate  (intracellular)
   Genes: vfu_B00564
   KEGG R06366

2. trans-2-Methyl-5-isopropylhexa-2,5-dienoyl-CoA hydro-lyase, EC 4.2.1.17
   3-Hydroxy-2,6-dimethyl-5-methylene-heptanoyl-CoA <=> trans-2-Methyl-5-isopropylhexa-2,5-dienoyl-CoA + H2O  (intracellular)
   Genes: vfu_A00358 or vfu_A02552
   KEGG R06412

3. cis-2-Methyl-5-isopropylhexa-2,5-dienoyl-CoA hydro-lyase, EC 4.2.1.17
   3-Hydroxy-2,6-dimethyl-5-methylene-heptanoyl-CoA <=> cis-2-Methyl-5-isopropylhexa-2,5-dienoyl-CoA + H2O  (intracellular)
   Genes: vfu_A00358 or vfu_A02552
   KEGG R06411